Taurine and hypotaurine metabolism in an organism or community that the file does not name
Subsystem of FNEF8-bin_29_2 (celawson87/reverseEcology), a genome-scale metabolic model of an organism or community that the file does not name. It holds 5 reactions and 5 genes.
The model file names no subsystems; reactions are grouped by the subsystem or pathway that their identifiers have in BiGG, VMH, KEGG or MetaCyc, so a group may be only a fragment of its pathway.

1. 3 Sulfo L alanine carboxy lyase taurine forming (rxn01231_c), EC 4.1.1.-, 4.1.1.15, 4.1.1.29
   H+ + L-Cysteate <-> CO2 + Taurine  (cytosol)
   Genes: FNEF8-bin_29_2_CDS_4353

2. L-arginine:taurine amidinotransferase (rxn14301_c), EC 2.1.4.1
   L-Arginine + Taurine <-> Ornithine + Taurocyamine  (cytosol)
   Genes: FNEF8-bin_29_2_CDS_3498

3. ATP:acetate phosphotransferase (rxn00225_c), EC 2.7.2.1, 2.7.2.15
   ATP + Acetate <-> ADP + Acetylphosphate  (cytosol)
   Genes: FNEF8-bin_29_2_CDS_3895

4. acetyl CoA phosphate acetyltransferase (rxn00173_c), EC 2.3.1.8
   Phosphate + Acetyl-CoA <-> CoA + Acetylphosphate  (cytosol)
   Genes: FNEF8-bin_29_2_CDS_3896

5. acetyl phosphate sulfite S acetyltransferase acyl phosphate hydrolysing 2 oxoethyl forming (rxn03923_c), EC 2.3.3.15
   Phosphate + Sulfoacetaldehyde <-> Sulfite + Acetylphosphate  (cytosol)
   Genes: FNEF8-bin_29_2_CDS_3968